Citrate cycle (TCA cycle) in Staphylococcus hominis
Subsystem of 1290.137 (emmamglass/ProbioticsAndWomensHealth), a genome-scale metabolic model of Staphylococcus hominis. It holds 12 reactions and 14 genes.
The model file names no subsystems; reactions are grouped by the subsystem or pathway that their identifiers have in BiGG, VMH, KEGG or MetaCyc, so a group may be only a fragment of its pathway.
Gene identifiers with a prefix, such as shom:EGX58_09020, appear to be sequence matches in KEGG and can belong to other species.

- L-Malate <=> Fumarate + H2O in the cytosol. Fumarate Hydratase (EC 4.2.1.2), encoded by shom:EGX58_09020 or ccv:CCV52592_0433.
- Succinate + Q <=> QH2 + Fumarate in the cytosol. Complex_II (EC 1.3.5.1), encoded by shom:EGX58_01005 or shom:EGX58_00995 or brb:EH207_08070 or shom:EGX58_01000.
- ATP + Pyruvate + H2CO3 => Oxaloacetate + ADP + Phosphate + H+ in the cytosol. Pyruvic Carboxylase (EC 6.4.1.1), encoded by shom:EGX58_01125.
- H2O + Acetyl-CoA + Oxaloacetate => CoA + H+ + Citrate in the cytosol. Citrate Synthase (EC 2.3.3.1, 2.3.3.16, 2.3.3.3), encoded by shom:EGX58_09600.
- Citrate <=> H2O + cis-Aconitate in the cytosol. Aconitate Hydratase (EC 4.2.1.3, 4.2.1.4), encoded by shom:EGX58_11100.
- cis-Aconitate + H2O <=> Isocitrate in the cytosol. Aconitate Hydratase, Cytoplasmic, Putative / Citrate Hydro-Lyase/Aconitase, Putative (EC 4.2.1.3), encoded by shom:EGX58_11100.
- NADP + Isocitrate <=> NADPH + H+ + Oxalosuccinate in the cytosol. Isocitrate:Nadp+ Oxidoreductase (EC 1.1.1.42), encoded by shom:EGX58_09605.
- Oxalosuccinate + H+ => CO2 + 2-Oxoglutarate in the cytosol. IDH (ambiguous) (EC 1.1.1.42, 4.1.1.-), encoded by shom:EGX58_09605.
- 2-Oxoglutarate + TPP + H+ => 3-Carboxy-1-hydroxypropyl-ThPP + CO2 in the cytosol. 2-Oxoglutarate Dehydrogenase E1 Component, Putative / Oxoglutarate Decarboxylase, Putative / Alpha-Ketoglutaric Dehydrogenase, Putative (EC 1.2.4.2), encoded by shom:EGX58_10830.
- 3-Carboxy-1-hydroxypropyl-ThPP + Enzyme N6-(lipoyl)lysine <=> TPP + S-Succinyldihydrolipoamide-E in the cytosol. 2-oxoglutarate dehydrogenase E1 component, putative / oxoglutarate decarboxylase, putative / alpha-ketoglutaric dehydrogenase, putative (EC 1.2.4.2), encoded by shom:EGX58_10830.
- Dihydrolipoamide-E + Succinyl-CoA <=> S-Succinyldihydrolipoamide-E + CoA in the cytosol. 2-oxoacid dehydrogenase family protein (EC 2.3.1.61), encoded by shom:EGX58_10835.
- ATP + CoA + Succinate <=> ADP + Phosphate + Succinyl-CoA in the cytosol. Succinate Thiokinase (EC 6.2.1.5), encoded by shom:EGX58_00545 or shom:EGX58_00550.